One subsystem of GCA_000297775.1 (dienerlab/2026_strain_course), a genome-scale metabolic model of an organism or community that the file does not name: 4 reactions and 5 genes.

1. thiamin monophosphate phosphohydrolase, EC 3.1.3.2, 3.1.3.1
   H2O + Thiamine phosphate => Phosphate + Thiamin  (cytosol)
   Genes: JH815513_1_335 or JH815514_1_181 or JH815514_1_42
   KEGG R02135; MetaNetX MNXR104823

2. ATP:4-amino-5-hydroxymethyl-2-methylpyrimidine 5-phosphotransferase, EC 2.7.1.49
   ATP + Toxopyrimidine => H+ + ADP + 4-Amino-5-phosphomethyl-2-methylpyrimidine  (cytosol)
   Genes: JH815514_1_105
   KEGG R03471; MetaNetX MNXR100664

3. ATP:4-amino-2-methyl-5-phosphomethylpyrimidine phosphotransferase, EC 2.7.4.7
   H+ + ATP + 4-Amino-5-phosphomethyl-2-methylpyrimidine <=> ADP + 4-Amino-2-methyl-5-diphosphomethylpyrimidine  (cytosol)
   Genes: JH815514_1_105
   KEGG R04509; MetaNetX MNXR103045

4. ATP:4-methyl-5-(2-hydroxyethyl)-thiazole 2-phosphotransferase, EC 2.7.1.50
   ATP + 4-Methyl-5--2-hydroxyethyl-thiazole => H+ + ADP + 4-Methyl-5--2-phosphoethyl-thiazole  (cytosol)
   Genes: JH815518_1_122
   KEGG R04448; MetaNetX MNXR100611

Subsystem: thiamine salvage IV (yeast)